Cardiolipin Biosynthesis CL(16:0/18:1(11Z)/16:1(9Z)/18:1(9Z)) (SMP0027158, PW028035)

Organism: Homo sapiens
Category: Metabolite Pathway / Metabolic

Description
Cardiolipin (CL) is an important component of the inner mitochondrial membrane where it constitutes about 20% of the total lipid composition. It is essential for the optimal function of numerous enzymes that are involved in mitochondrial energy metabolism. (Wikipedia) Cardiolipin biosynthesis occurs mainly in the mitochondria, but there also exists an alternative synthesis route for CDP-diacylglycerol that takes place in the endoplasmic reticulum. This second route may supplement this pathway. All membrane-localized enzymes are coloured dark green in the image. First, dihydroxyacetone phosphate (or glycerone phosphate) from glycolysis is used by the cytosolic enzyme glycerol-3-phosphate dehydrogenase [NAD(+)] to synthesize sn-glycerol 3-phosphate. Second, the mitochondrial outer membrane enzyme glycerol-3-phosphate acyltransferase esterifies an acyl-group to the sn-1 position of sn-glycerol 3-phosphate to form 1-acyl-sn-glycerol 3-phosphate (lysophosphatidic acid or LPA). Third, the enzyme 1-acyl-sn-glycerol-3-phosphate acyltransferase converts LPA into phosphatidic acid (PA or 1,2-diacyl-sn-glycerol 3-phosphate) by esterifying an acyl-group to the sn-2 position of the glycerol backbone. PA is then transferred to the inner mitochondrial membrane to continue cardiolipin synthesis. Fourth, magnesium-dependent phosphatidate cytidylyltransferase catalyzes the conversion of PA into CDP-diacylglycerol. Fifth, CDP-diacylglycerol--glycerol-3-phosphate 3-phosphatidyltransferase synthesizes phosphatidylglycerophosphate (PGP). Sixth, phosphatidylglycerophosphatase and protein-tyrosine phosphatase dephosphorylates PGP to form phosphatidylglycerol (PG). Last, cardiolipin synthase catalyzes the synthesis of cardiolipin by transferring a phosphatidyl group from a second CDP-diacylglycerol to PG. It requires a divalent metal cation cofactor.

Reactions
1. NADH + Dihydroxyacetone phosphate + Hydrogen Ion => NAD + Glycerol 3-phosphate; enzyme: Glycerol-3-phosphate dehydrogenase [NAD(+)], cytoplasmic (GPD1)
2. Palmityl-CoA + Glycerol 3-phosphate => Coenzyme A + LPA(16:0/0:0); enzyme: Glycerol-3-phosphate acyltransferase 1, mitochondrial (GPAM)
3. LPA(16:0/0:0) + cis-Vaccenoyl-CoA => Coenzyme A + PA(16:0/18:1(11Z)); enzyme: 1-acyl-sn-glycerol-3-phosphate acyltransferase epsilon (AGPAT5)
4. Cytidine triphosphate + PA(16:0/18:1(11Z)) => CDP-DG(16:0/18:1(11Z)) + Pyrophosphate; enzyme: Phosphatidate cytidylyltransferase 2 (CDS2); EC 2.7.7.41
5. CDP-DG(16:0/18:1(11Z)) + Glycerol 3-phosphate => Cytidine monophosphate + PGP(16:0/18:1(11Z)); enzyme: CDP-diacylglycerol--glycerol-3-phosphate 3-phosphatidyltransferase, mitochondrial (PGS1); EC 2.7.8.5
6. Water + PGP(16:0/18:1(11Z)) => PG(16:0/18:1(11Z)) + Phosphate; enzyme: Phosphatidylglycerophosphatase and protein-tyrosine phosphatase 1 (PTPMT1)
7. PG(16:0/18:1(11Z)) + CDP-DG(16:1(9Z)/18:1(9Z)) => Cytidine monophosphate + CL(16:0/18:1(11Z)/16:1(9Z)/18:1(9Z)); enzyme: Cardiolipin synthase (CRLS1)

Linked pathways
Glycolysis via Dihydroxyacetone phosphate

Proteins
Phosphatidate cytidylyltransferase 2 (CDS2, O95674); Cardiolipin synthase (CRLS1, Q9UJA2); CDP-diacylglycerol--glycerol-3-phosphate 3-phosphatidyltransferase, mitochondrial (PGS1, Q32NB8); Glycerol-3-phosphate acyltransferase 1, mitochondrial (GPAM, Q9HCL2); Glycerol-3-phosphate dehydrogenase [NAD(+)], cytoplasmic (GPD1, P21695); Phosphatidylglycerophosphatase and protein-tyrosine phosphatase 1 (PTPMT1, Q8WUK0); 1-acyl-sn-glycerol-3-phosphate acyltransferase epsilon (AGPAT5, Q9NUQ2)

Metabolites
CDP-DG(16:0/18:1(11Z)); CDP-DG(16:1(9Z)/18:1(9Z)); CL(16:0/18:1(11Z)/16:1(9Z)/18:1(9Z)); Coenzyme A; Cytidine monophosphate; Cytidine triphosphate; Dihydroxyacetone phosphate; Glycerol 3-phosphate; Hydrogen Ion; LPA(16:0/0:0); NAD; NADH; PA(16:0/18:1(11Z)); PG(16:0/18:1(11Z)); PGP(16:0/18:1(11Z)); Palmityl-CoA; Phosphate; Pyrophosphate; Water; cis-Vaccenoyl-CoA

References
PMID 16678169, PMID 21173190, PMID 22409430, PMID 18238778, PMID 16460752, PMID 24549054, PMID 7772607, PMID 14702039, PMID 17974005